592978.41 (emmamglass/ProbioticsAndWomensHealth): Pentose phosphate pathway
Organism: Mediterraneibacter faecis
14 reactions and 23 genes.
The model file names no subsystems; reactions are grouped by the subsystem or pathway that their identifiers have in BiGG, VMH, KEGG or MetaCyc, so a group may be only a fragment of its pathway.
Gene identifiers with a prefix, such as rto:RTO_23410, appear to be sequence matches in KEGG and can belong to other species.

reaction | equation | compartment | EC | gene rule | PMID
Phosphoglucomutase | Ribose 1-phosphate ⇌ alpha-D-Ribose 5-phosphate | cytosol | 5.4.2.2, 5.4.2.7 | rto:RTO_23410 or salx:SALLE_v1c03860 or rto:RTO_29940 | -
Transketolase | D-Xylulose5-phosphate + alpha-D-Ribose 5-phosphate ⇌ Sedoheptulose7-phosphate + Glyceraldehyde3-phosphate | cytosol | 2.2.1.1 | rto:RTO_02160 or rto:RTO_02150 or apv:Apar_0129 | -
D-Fructose 6-phosphate:D-glyceraldehyde-3-phosphate glycolaldehyde transferase | D-Xylulose5-phosphate + D-Erythrose4-phosphate ⇌ Glyceraldehyde3-phosphate + 6-O-phosphonato-beta-D-fructofuranose | cytosol | 2.2.1.1 | rto:RTO_02160 or rto:RTO_02150 or apv:Apar_0129 | -
2-Deoxy-D-Ribose-5-Phosphate Acetaldehyde-Lyase (D-Glyceraldehyde-3-Phosphate-Forming) | deoxyribose-5-phosphate ⇌ Acetaldehyde + Glyceraldehyde3-phosphate | cytosol | 4.1.2.4 | rto:RTO_21980 or tid:Thein_0176 | -
Transaldolase | Glyceraldehyde3-phosphate + Sedoheptulose7-phosphate ⇌ D-fructose-6-phosphate + D-Erythrose4-phosphate | cytosol | 2.2.1.2 | rto:RTO_02170 | -
2-Deoxy-D-ribose 1-phosphate 1,5-phosphomutase | deoxyribose-1-phosphate ⇌ deoxyribose-5-phosphate | cytosol | 5.4.2.7 | rto:RTO_23410 | -
Deoxyribokinase | ADP + H+ + deoxyribose-5-phosphate ⇌ Thyminose + ATP | cytosol | 2.7.1.15 | rgn:RGna_12265 or gqu:AWC35_12475 or mbj:KQ51_01759 | -
Ribokinase | ATP + D-Ribose ⇌ ADP + H+ + ribose-5-phosphate | cytosol | 2.7.1.15 | rgn:RGna_12265 or gqu:AWC35_12475 or mbj:KQ51_01759 | -
5-phosphoribose isomerase | ribose-5-phosphate ⇌ D-Ribulose5-phosphate | cytosol | 5.3.1.6 | pcay:FRD00_24375 or rto:RTO_05740 or acac:EYQ97_15130 | -
Erythrose-4-Phosphate Epimerase | D-Ribulose5-phosphate ⇌ D-Xylulose5-phosphate | cytosol | 5.1.3.1 | rto:RTO_10630 | -
Phosphogluconate Dehydrogenase (Decarboxylating) | 6-Phospho-D-gluconate + NADP ⇌ NADPH + CO2 + D-Ribulose5-phosphate | cytosol | 1.1.1.351, 1.1.1.44 | snu:SPNA45_01674 or mkr:MKOR_00050 | -
5-phosphoribose pyrophosphorylase | ATP + ribose-5-phosphate ⇌ AMP + H+ + PRPP | cytosol | 2.7.6.1 | rto:RTO_14670 or rto:RTO_27020 | -
ATP:(R)-glycerate 2-phosphotransferase | ATP + Glycerate ⇌ ADP + H+ + 2-Phospho-D-glycerate | cytosol | 2.7.1.-, 2.7.1.165, 2.7.1.31 | rob:CK5_14120 or caer:CSV91_07250 | -
6-Phosphogluconolactonase | 6-phospho-D-glucono-1-5-lactone + H2O ⇌ H+ + 6-Phospho-D-gluconate | cytosol | 3.1.1.31 | scc:Spico_0154 | -